Pathway: Streptomycin biosynthesis - Caballeronia sp. NK8
KEGG pathway cabk00521
Organism: Caballeronia sp. NK8 (Prokaryotes > Bacteria > Betaproteobacteria > Caballeronia)
Projected from a reference pathway through KEGG orthologs, so not all of it need apply to this organism.
Class: Metabolism > Biosynthesis of other secondary metabolites

Streptomycin is an aminocyclitol-aminoglycoside antibiotic produced by Streptomyces griseus. Streptomycin consists of aminocyclitol (streptidine), 6-deoxyhexose (streptose), and N-methyl-L-glucosamine moieties, which are formed by independent biosynthetic pathways. All of the moieties are derived from D-glucose. The streptidine moiety is synthesized via myo-inositol, which is then oxidized at C-1 and transaminated to give scyllo-inosamine. After phosphorylation, the compound is transamidinated by arginine. The same procedure is repeated at the C-3 position. The streptose moiety is made from D-glucose via a dTDP-glucose pathway. The exact biosynthetic route for the N-methyl-L-glucosamine moiety is unknown, though the biosynthetic gene cluster have been proposed.

## dTDP-L-Rha biosynthesis, Glc-1P => dTDP-L-Rha (module M00793, complete in this genome)
Step 1: D-Glucose 1-phosphate => dTDP-glucose. dTTP + D-Glucose 1-phosphate <=> Diphosphate + dTDP-glucose (R02328, EC 2.7.7.24). Catalysed by glucose-1-phosphate thymidylyltransferase: rfbA (NK8_21960).
Step 2: dTDP-glucose => dTDP-4-oxo-6-deoxy-D-glucose. dTDP-glucose <=> dTDP-4-oxo-6-deoxy-D-glucose + H2O (R06513, EC 4.2.1.46). Catalysed by dTDP-glucose 4,6-dehydratase: rfbB (NK8_21970).
Step 3: dTDP-4-oxo-6-deoxy-D-glucose <=> dTDP-4-dehydro-beta-L-rhamnose (R06514, EC 5.1.3.13). Catalysed by dTDP-4-dehydrorhamnose 3,5-epimerase: rfbC (NK8_21950).
Step 4: dTDP-4-dehydro-beta-L-rhamnose => dTDP-L-rhamnose. dTDP-L-rhamnose + NADP+ <=> dTDP-4-dehydro-beta-L-rhamnose + NADPH + H+ (R02777, EC 1.1.1.133). Catalysed by dTDP-4-dehydrorhamnose reductase: NK8_17290, rfbD (NK8_21940).

## Further reactions
- D-Glucose 1-phosphate <=> D-Glucose 6-phosphate (R08639, EC 5.4.2.2). Catalysed by phosphomannomutase / phosphoglucomutase: NK8_21370.
- 1D-myo-Inositol 3-phosphate => myo-Inositol. 1D-myo-Inositol 3-phosphate + H2O <=> myo-Inositol + Orthophosphate (R01187, EC 3.1.3.25). Catalysed by myo-inositol-1(or 4)-monophosphatase: NK8_18110.
- myo-Inositol => 2,4,6/3,5-Pentahydroxycyclohexanone. myo-Inositol + NAD+ <=> 2,4,6/3,5-Pentahydroxycyclohexanone + NADH + H+ (R01183, EC 1.1.1.18). Catalysed by myo-inositol 2-dehydrogenase / D-chiro-inositol 1-dehydrogenase: NK8_18890, iolG (NK8_18900), iolG (NK8_47810).
- D-Glucose => D-Glucose 6-phosphate. ATP + D-Glucose <=> ADP + D-Glucose 6-phosphate (R00299, EC 2.7.1.2). Catalysed by glucokinase: NK8_07970.

## Compounds on the reference map, across all species
D-Glucose; D-Glucose 6-phosphate; D-Glucose 1-phosphate; myo-Inositol; Streptomycin; dTDP-4-dehydro-beta-L-rhamnose; 2,4,6/3,5-Pentahydroxycyclohexanone; dTDP-glucose; Streptidine 6-phosphate; Streptomycin 6-phosphate; 1-Amino-1-deoxy-scyllo-inositol; Dihydrostreptomycin 6-phosphate; 1-Amino-1-deoxy-scyllo-inositol 4-phosphate; 1-Guanidino-1-deoxy-scyllo-inositol 4-phosphate; 1D-1-Guanidino-3-amino-1,3-dideoxy-scyllo-inositol; dTDP-L-rhamnose; dTDP-L-dihydrostreptose; 1D-myo-Inositol 3-phosphate; 1-Guanidino-1-deoxy-scyllo-inositol; 1D-1-Guanidino-1-deoxy-3-dehydro-scyllo-inositol; O-(1->4)-alpha-L-Dihydrostreptosyl-streptidine 6-phosphate; NDP-N-methyl-L-glucosamine; N1-Amidinostreptamine 6-phosphate; dTDP-4-oxo-6-deoxy-D-glucose

## Modules complete in this genome
- dTDP-L-Rha biosynthesis, Glc-1P => dTDP-L-Rha (M00793)

## Related pathways
- Polyketide sugar unit biosynthesis
